59620.0 (lanl/friendlyNets): Thiamine metabolism
Organism: uncultured Clostridium sp.
11 reactions and 12 genes.
The model file names no subsystems; reactions are grouped by the subsystem or pathway that their identifiers have in BiGG, VMH, KEGG or MetaCyc, so a group may be only a fragment of its pathway.

1. ATP:thiamine diphosphotransferase, EC 2.7.6.2
   Thiamin + ATP => TPP + AMP + H+  (cytosol)
   Genes: SCJ49037.1 or SCJ95686.1

2. Thiamin hydrolase, EC 3.5.99.2
   H2O + Thiamin => 4-Methyl-5--2-hydroxyethyl-thiazole + H+ + Toxopyrimidine  (cytosol)
   Genes: SCJ93336.1

3. ATP:4-amino-5-hydroxymethyl-2-methylpyrimidine 5-phosphotransferase, EC 2.7.1.49
   Toxopyrimidine + ATP => 4-Amino-5-phosphomethyl-2-methylpyrimidine + ADP + H+  (cytosol)
   Genes: SCK04611.1 or SCJ93343.1

4. ATP:4-amino-2-methyl-5-phosphomethylpyrimidine phosphotransferase, EC 2.7.4.7
   ATP + H+ + 4-Amino-5-phosphomethyl-2-methylpyrimidine => ADP + 4-Amino-2-methyl-5-diphosphomethylpyrimidine  (cytosol)
   Genes: SCK04611.1 or SCJ93343.1

5. 2-methyl-4-amino-5-hydroxymethylpyrimidine-diphosphate:4-methyl-5-(2-phosphoethyl)-thiazole 2-methyl-4-aminopyridine-5-methenyltransferase, EC 2.5.1.3
   4-Methyl-5--2-phosphoethyl-thiazole + 4-Amino-2-methyl-5-diphosphomethylpyrimidine => Thiamine phosphate + PPi  (cytosol)
   Genes: SCJ04012.1 or SCJ98560.1

6. ATP:thiamin-phosphate phosphotransferase, EC 2.7.4.16
   ATP + H+ + Thiamine phosphate => ADP + TPP  (cytosol)
   Genes: SCK03620.1

7. thiamine-phosphate diphosphorylase, EC 2.5.1.3
   2-(2-Carboxy-4-methylthiazol-5-yl)ethyl phosphate + 2 H+ + 4-Amino-2-methyl-5-diphosphomethylpyrimidine => CO2 + PPi + Thiamine phosphate  (cytosol)
   Genes: SCJ04012.1 or SCJ98560.1

8. thiC (gene name), EC 4.1.99.17
   S-Adenosyl-L-methionine + AIR <=> CO + Formate + L-Methionine + H+ + 4-Amino-5-phosphomethyl-2-methylpyrimidine + 5'-Deoxyadenosine  (cytosol)
   Genes: SCI90767.1

9. rxn02485
   Toxopyrimidine => AIR  (cytosol)

10. ATP:4-methyl-5-(2-hydroxyethyl)-thiazole 2-phosphotransferase, EC 2.7.1.50
   ATP + 4-Methyl-5--2-hydroxyethyl-thiazole => ADP + H+ + 4-Methyl-5--2-phosphoethyl-thiazole  (cytosol)
   Genes: SCJ03985.1

11. 1-Deoxy-D-xylulose-5-phosphate pyruvate-lyase (carboxylating), EC 2.2.1.7
   Pyruvate + H+ + Glyceraldehyde3-phosphate => CO2 + 1-deoxy-D-xylulose5-phosphate  (cytosol)
   Genes: SCJ66185.1 or SCJ54114.1

Genes: SCJ04012.1, SCJ98560.1, SCK04611.1, SCJ93343.1, SCJ49037.1, SCJ95686.1, SCJ93336.1, SCJ66185.1, SCJ54114.1, SCJ03985.1, SCK03620.1, SCI90767.1